Fatty acid biosynthesis in Staphylococcus pseudintermedius HKU10 03
Subsystem of AGORA2 Staphylococcus pseudintermedius HKU10 03, a genome-scale metabolic model of Staphylococcus pseudintermedius HKU10 03, version 2.01. It holds 3 reactions and 4 genes.

1. 3-Hydroxy-OPC4-CoA :NAD+ Oxidoreductase
   3-Hydroxy-OPC4-CoA + NAD+ <-> 3-Oxo-OPC4-CoA + H+ + NADH  (cytosol)
   Genes: WP_015729576.1 or SPSINT_RS11610 or SPSINT_RS10285 or WP_041614893.1

2. 3-Hydroxy-OPC6-CoA:NAD+ Oxidoreductase
   3-Hydroxy-OPC6-CoA + NAD+ <-> 3-Oxo-OPC6-CoA + H+ + NADH  (cytosol)
   Genes: WP_015729576.1 or SPSINT_RS11610 or SPSINT_RS10285 or WP_041614893.1

3. 3-Hydroxy-OPC8-CoA:NAD+ Oxidoreductase
   3-Hydroxy-OPC8-CoA + NAD+ <-> 3-Oxo-OPC8-CoA + H+ + NADH  (cytosol)
   Genes: SPSINT_RS10285 or WP_041614893.1 or WP_015729576.1 or SPSINT_RS11610

Genes: WP_015729576.1, SPSINT_RS11610, SPSINT_RS10285, WP_041614893.1